Cardiolipin Biosynthesis CL(13:0/a-15:0/21:0/22:0) (SMP0270934)

Organism: Mus musculus
Category: Metabolite Pathway / Metabolic

Description
Cardiolipin (CL) is an important component of the inner mitochondrial membrane where it constitutes about 20% of the total lipid composition. It is essential for the optimal function of numerous enzymes that are involved in mitochondrial energy metabolism (Wikipedia). Cardiolipin biosynthesis occurs mainly in the mitochondria, but there also exists an alternative synthesis route for CDP-diacylglycerol that takes place in the endoplasmic reticulum. This second route may supplement this pathway. All membrane-localized enzymes are coloured dark green in the image. First, dihydroxyacetone phosphate (or glycerone phosphate) from glycolysis is used by the cytosolic enzyme glycerol-3-phosphate dehydrogenase [NAD(+)] to synthesize sn-glycerol 3-phosphate. Second, the mitochondrial outer membrane enzyme glycerol-3-phosphate acyltransferase esterifies an acyl-group to the sn-1 position of sn-glycerol 3-phosphate to form 1-acyl-sn-glycerol 3-phosphate (lysophosphatidic acid or LPA). Third, the enzyme 1-acyl-sn-glycerol-3-phosphate acyltransferase converts LPA into phosphatidic acid (PA or 1,2-diacyl-sn-glycerol 3-phosphate) by esterifying an acyl-group to the sn-2 position of the glycerol backbone. PA is then transferred to the inner mitochondrial membrane to continue cardiolipin synthesis. Fourth, magnesium-dependent phosphatidate cytidylyltransferase catalyzes the conversion of PA into CDP-diacylglycerol. Fifth, CDP-diacylglycerol--glycerol-3-phosphate 3-phosphatidyltransferase synthesizes phosphatidylglycerophosphate (PGP). Sixth, phosphatidylglycerophosphatase and protein-tyrosine phosphatase dephosphorylates PGP to form phosphatidylglycerol (PG). Last, cardiolipin synthase catalyzes the synthesis of cardiolipin by transferring a phosphatidyl group from a second CDP-diacylglycerol to PG. It requires a divalent metal cation cofactor.

References
PMID 3027100, PMID 3755721, PMID 3015943, PMID 1721057, PMID 16682971, PMID 16141072